KBase model GCF_000147695.2: Propanoate metabolism
Organism: Thermoanaerobacter wiegelii Rt8.B1
4 reactions and 4 genes.
The model file names no subsystems; reactions are grouped by the subsystem or pathway that their identifiers have in BiGG, VMH, KEGG or MetaCyc, so a group may be only a fragment of its pathway.

reaction | equation | compartment | EC | gene rule | PMID
rxn00672_c0: (S)-methylmalonyl-CoA carboxy-lyase (propanoyl-CoA-forming) | H+ + D-methylmalonyl-CoA => CO2 + Propionyl-CoA | cytosol | 4.1.1.41, 4.1.1.94, 7.2.4.3 | THEWI_RS11625 | -
rxn00670_c0: propanoyl-CoA:phosphate propanoyltransferase | Phosphate + Propionyl-CoA <=> CoA + Propionyl phosphate | cytosol | 2.3.1.-, 2.3.1.222, 2.3.1.8 | THEWI_RS07145 | -
rxn00985_c0: ATP:propanoate phosphotransferase | ATP + Propionate <=> ADP + Propionyl phosphate | cytosol | 2.7.2.1, 2.7.2.15 | THEWI_RS07140 | -
rxn00748_c0: glycerone-phosphate phosphate-lyase (methylglyoxal-forming) | Glycerone-phosphate => Phosphate + 2-Oxopropanal | cytosol | 4.2.3.3 | THEWI_RS04905 | -

Genes: THEWI_RS11625, THEWI_RS04905, THEWI_RS07145, THEWI_RS07140